One subsystem of Path2Models BMID000000140224, a genome-scale metabolic model of Polynucleobacter necessarius subsp. asymbioticus (strain DSM 18221 / CIP 109841 / QLW-P1DMWA-1): 41 reactions and 40 genes.
The model assigns no subsystems; reactions are grouped by the KEGG pathway of their KEGG reaction, so a group may be only a fragment of its pathway. Arrows are two-way because the pipeline did not curate directions.

1. ATP:UMP phosphotransferase, EC 2.7.4.14, 2.7.4.22, 2.7.4.25, 2.7.4.4
   UDP + ADP <-> ATP + UMP(2-)  (intracellular)
   Genes: pyrH [Pnuc_1449] or cmk [Pnuc_0499]

2. UMP:diphosphate phospho-alpha-D-ribosyltransferase, EC 2.4.2.9
   uracil + 5-phosphoribosyl diphosphate <-> diphosphate(3-) + UMP(2-)  (intracellular)
   Genes: pyrR [Pnuc_0245]

3. Orotidine-5'-phosphate:diphosphate phospho-alpha-D-ribosyl-transferase, EC 2.4.2.10
   orotate + 5-phosphoribosyl diphosphate <-> diphosphate(3-) + orotidine 5'-phosphate(3-)  (intracellular)
   Genes: pyrE [Pnuc_2007]

4. orotidine-5'-phosphate carboxy-lyase (UMP-forming), EC 4.1.1.23
   H(+) + orotidine 5'-phosphate(3-) <-> CO(2) + UMP(2-)  (intracellular)
   Genes: pyrF [Pnuc_0219]

5. Uridine 5'-monophosphate phosphohydrolase, EC 3.1.3.1, 3.1.3.2, 3.1.3.25, 3.1.3.31, 3.1.3.5, 3.1.4.16
   H2O + UMP(2-) <-> uridine + phosphate  (intracellular)
   Genes: surE [Pnuc_1299] or PNUC_RS09855 [Pnuc_1901]

6. Uridine triphosphate pyrophosphohydrolase, EC 3.1.3.31, 3.1.4.1, 3.6.1.19, 3.6.1.23, 3.6.1.8, 3.6.1.9
   H(+) + diphosphate(3-) + UMP(2-) <-> UTP (3-) + H2O  (intracellular)
   Genes: rdgB [Pnuc_1081]

7. UTP:RNA uridylyltransferase, EC 2.7.7.48, 2.7.7.52, 2.7.7.6
   diphosphate(3-) + A 3'-phosphopolynucleotide <-> UTP (3-) + A 3'-phosphopolynucleotide  (intracellular)
   Genes: rpoB [Pnuc_0046] or rpoC [Pnuc_0047] or PNUC_RS00445 [Pnuc_0078] or rpoZ [Pnuc_1077]

8. polyribonucleotide:phosphate uridylyltransferase, EC 2.7.7.8
   UDP + A 3'-phosphopolynucleotide <-> A 3'-phosphopolynucleotide + phosphate  (intracellular)
   Genes: pnp [Pnuc_1055]

9. CTP:RNA cytidylyltransferase (DNA-directed), EC 2.7.7.48, 2.7.7.6
   A 3'-phosphopolynucleotide + CTP(3-) <-> diphosphate(3-) + A 3'-phosphopolynucleotide  (intracellular)
   Genes: rpoB [Pnuc_0046] or rpoC [Pnuc_0047] or PNUC_RS00445 [Pnuc_0078] or rpoZ [Pnuc_1077]

10. polyribonucleotide:phosphate cytidylyltransferase, EC 2.7.7.8
   CDP + A 3'-phosphopolynucleotide <-> A 3'-phosphopolynucleotide + phosphate  (intracellular)
   Genes: pnp [Pnuc_1055]

11. Deoxycytidine triphosphate:DNA deoxynucleotidyltransferase (DNA-directed), EC 2.7.7.7
   diphosphate(3-) + DNA <-> dCTP(3-) + DNA  (intracellular)
   Genes: dnaN [Pnuc_0002] or holA [Pnuc_0234] or PNUC_RS02795 [Pnuc_0536] or dnaE [Pnuc_0606] or PNUC_RS03260 [Pnuc_0624] or dnaX [Pnuc_0700] or PNUC_RS05040 [Pnuc_0965] or dnaQ [Pnuc_1027] or PNUC_RS08565 [Pnuc_1647] or polA [Pnuc_1711]

12. ATP:dCDP phosphotransferase, EC 2.7.4.6
   H(+) + ATP + dCDP <-> dCTP(3-) + ADP  (intracellular)
   Genes: ndk [Pnuc_1293]

13. dCTP aminohydrolase, EC 3.5.4.13, 3.5.4.14
   H(+) + H2O + dCTP(3-) <-> NH4(+) + dUTP(3-)  (intracellular)
   Genes: dcd [Pnuc_0649]

14. dUTP nucleotidohydrolase, EC 3.6.1.19, 3.6.1.23
   H2O + dUTP(3-) <-> H(+) + diphosphate(3-) + dUMP  (intracellular)
   Genes: dut [Pnuc_1743] or rdgB [Pnuc_1081]

15. ATP:dUMP phosphotransferase, EC 2.7.4.14, 2.7.4.22, 2.7.4.25, 2.7.4.4, 2.7.4.9, 2.7.4.-
   dUDP + ADP <-> dUMP + ATP  (intracellular)
   Genes: tmk [Pnuc_0966]

16. 5,10-Methylenetetrahydrofolate:dUMP C-methyltransferase, EC 2.1.1.45
   (6R)-5,10-methylenetetrahydrofolate + dUMP <-> dTMP + dihydrofolate(2-)  (intracellular)
   Genes: PNUC_RS02000 [Pnuc_0381]

17. ATP:dTMP phosphotransferase, EC 2.7.4.12, 2.7.4.9
   dTDP + ADP <-> dTMP + ATP  (intracellular)
   Genes: tmk [Pnuc_0966]

18. Thymidylate 5'-phosphohydrolase, EC 3.1.3.35, 3.1.3.5
   H2O + dTMP <-> thymidine + phosphate  (intracellular)
   Genes: surE [Pnuc_1299] or PNUC_RS09855 [Pnuc_1901]

19. deoxythymidine triphosphate:DNA deoxynucleotidyltransferase (DNA-directed), EC 2.7.7.7
   diphosphate(3-) + DNA <-> dTTP(3-) + DNA  (intracellular)
   Genes: dnaN [Pnuc_0002] or holA [Pnuc_0234] or PNUC_RS02795 [Pnuc_0536] or dnaE [Pnuc_0606] or PNUC_RS03260 [Pnuc_0624] or dnaX [Pnuc_0700] or PNUC_RS05040 [Pnuc_0965] or dnaQ [Pnuc_1027] or PNUC_RS08565 [Pnuc_1647] or polA [Pnuc_1711]

20. ATP:dTDP phosphotransferase, EC 2.7.4.6
   H(+) + dTDP + ATP <-> dTTP(3-) + ADP  (intracellular)
   Genes: ndk [Pnuc_1293]

21. ATP:dUDP phosphotransferase, EC 2.7.4.6
   H(+) + ATP + dUDP <-> dUTP(3-) + ADP  (intracellular)
   Genes: ndk [Pnuc_1293]

22. CTP aminohydrolase, EC 3.5.4.13
   H(+) + H2O + CTP(3-) <-> UTP (3-) + NH4(+)  (intracellular)
   Genes: dcd [Pnuc_0649]

23. UTP:ammonia ligase (ADP-forming), EC 6.3.4.2
   2 H(+) + CTP(3-) + ADP + phosphate <-> UTP (3-) + NH4(+) + ATP  (intracellular)
   Genes: PNUC_RS04925 [Pnuc_0945]

24. ATP:UDP phosphotransferase, EC 2.7.4.6
   H(+) + UDP + ATP <-> UTP (3-) + ADP  (intracellular)
   Genes: ndk [Pnuc_1293]

25. UTP:L-glutamine amido-ligase (ADP-forming), EC 6.3.4.2
   2 H(+) + CTP(3-) + ADP + L-glutamate + phosphate <-> UTP (3-) + H2O + ATP + L-glutamine zwitterion  (intracellular)
   Genes: PNUC_RS04925 [Pnuc_0945]

26. hydrogen-carbonate:L-glutamine amido-ligase (ADP-forming, carbamate-phosphorylating), EC 6.3.5.5
   H2O + 2 ATP + L-glutamine zwitterion + bicarbonate <-> 2 H(+) + carbamoyl phosphate(2-) + 2 ADP + L-glutamate + phosphate  (intracellular)
   Genes: carB [Pnuc_1018] or carA [Pnuc_1019]

27. carbamoyl-phosphate:L-aspartate carbamoyltransferase, EC 2.1.3.2
   H(+) + N-carbamoyl-L-aspartate(2-) + phosphate <-> carbamoyl phosphate(2-) + L-aspartate(1-)  (intracellular)
   Genes: PNUC_RS01305 [Pnuc_0246]

28. (S)-dihydroorotate:fumarate oxidoreductase, EC 1.3.98.1
   orotate + succinate(2-) <-> (S)-dihydroorotate + fumarate(2-)  (intracellular)
   Genes: PNUC_RS03870 [Pnuc_0741]

29. (S)-dihydroorotate amidohydrolase, EC 3.5.2.3
   H2O + (S)-dihydroorotate <-> H(+) + N-carbamoyl-L-aspartate(2-)  (intracellular)
   Genes: pyrC [Pnuc_1888]

30. (S)-dihydroorotate:quinone oxidoreductase, EC 1.3.5.2
   orotate + a quinol <-> a quinone + (S)-dihydroorotate  (intracellular)
   Genes: PNUC_RS03870 [Pnuc_0741]

31. (S)-dihydroorotate:NAD+ oxidoreductase, EC 1.3.1.14, 1.3.3.2, 1.3.99.11
   H(+) + NADH(2-) + orotate <-> (S)-dihydroorotate + NAD(+)  (intracellular)
   Genes: PNUC_RS03870 [Pnuc_0741]

32. ATP:CDP phosphotransferase, EC 2.7.4.3, 2.7.4.6
   H(+) + CDP + ATP <-> CTP(3-) + ADP  (intracellular)
   Genes: ndk [Pnuc_1293]

33. ATP:CMP phosphotransferase, EC 2.7.4.14, 2.7.4.25, 2.7.4.3
   CDP + ADP <-> ATP + CMP  (intracellular)
   Genes: cmk [Pnuc_0499]

34. Cytidine-5'-monophosphate phosphohydrolase, EC 3.1.3.1, 3.1.3.2, 3.1.3.5
   H2O + CMP <-> cytidine + phosphate  (intracellular)
   Genes: surE [Pnuc_1299] or PNUC_RS09855 [Pnuc_1901]

35. 3-hydroxypropionate:NADP+ oxidoreductase, EC 1.1.1.-, 1.1.1.298
   H(+) + 3-oxopropanoate + NADPH <-> NADP(+) + 3-hydroxypropanoate  (intracellular)
   Genes: PNUC_RS01955 [Pnuc_0373] or PNUC_RS04850 [Pnuc_0932]

36. NADPH:oxidized-thioredoxin oxidoreductase, EC 1.6.4.5, 1.8.1.9
   H(+) + thioredoxin disulfide + NADPH <-> thioredoxin + NADP(+)  (intracellular)
   Genes: PNUC_RS02005 [Pnuc_0382] or trxB [Pnuc_0689]

37. 2'-Deoxyuridine 5'-diphosphate:oxidized-thioredoxin 2'-oxidoreductase, EC 1.17.4.1
   thioredoxin + UDP <-> thioredoxin disulfide + H2O + dUDP  (intracellular)
   Genes: PNUC_RS01090 [Pnuc_0204] or PNUC_RS01095 [Pnuc_0205]

38. 2'-Deoxycytidine diphosphate:oxidized-thioredoxin 2'-oxidoreductase, EC 1.17.4.1
   thioredoxin + CDP <-> thioredoxin disulfide + H2O + dCDP  (intracellular)
   Genes: PNUC_RS01090 [Pnuc_0204] or PNUC_RS01095 [Pnuc_0205]

39. ATP:dCMP phosphotransferase, EC 2.7.4.14, 2.7.4.25, 2.7.4.-
   dCDP + ADP <-> dCMP(2-) + ATP  (intracellular)
   Genes: cmk [Pnuc_0499]

40. 2'-Deoxycytidine 5'-monophosphate phosphohydrolase, EC 3.1.3.-, 3.1.3.5
   H2O + dCMP(2-) <-> 2'-deoxycytidine + phosphate  (intracellular)
   Genes: surE [Pnuc_1299] or PNUC_RS09855 [Pnuc_1901]

41. dCDP nucleotidohydrolase, EC 3.6.1.12, 3.6.1.15, 3.6.1.19, 3.6.1.6, 3.6.1.9
   H2O + dCDP <-> H(+) + dCMP(2-) + phosphate  (intracellular)
   Genes: cmk [Pnuc_0499]

Genes: PNUC_RS01090, PNUC_RS01095, pyrH, cmk, carB, carA, PNUC_RS01305, pyrC, PNUC_RS03870, pyrE, pnp, rpoB, rpoC, PNUC_RS00445, rpoZ, ndk, dcd, PNUC_RS04925, pyrR, surE, PNUC_RS09855, PNUC_RS02005, trxB, dnaN, holA, PNUC_RS02795, dnaE, PNUC_RS03260, dnaX, PNUC_RS05040, dnaQ, PNUC_RS08565, polA, dut, rdgB, tmk, PNUC_RS02000, pyrF, PNUC_RS01955, PNUC_RS04850

Subsystem: Pyrimidine metabolism